glycine betaine degradation I in Pseudomonas putida KT2440
Subsystem of RA11 (SystemsBioinformatics/pub-data), a genome-scale metabolic model of Pseudomonas putida KT2440. It holds 5 reactions and 15 genes.

1. L-serine dehydratase;L-serine deaminase;L-serine ammonia-lyase
   L-serine -> 2-aminoprop-2-enoate + H+ + H2O  (system)
   Genes: PP_0297 or PP_0987 or PP_2930 or PP_3144

2. sarcosine oxidase, EC 1.5.3.1
   oxygen + sarcosine + H2O -> formaldehyde + glycine + hydrogen peroxide  (system)
   Genes: PP_0323 or PP_0324 or PP_0325 or PP_3775

3. 5,10-methylenetetrahydrofolate:glycine hydroxymethyltransferase;serine hydroxymethyltransferase, EC 2.1.2.1
   L-serine + H4PteGlun <-> glycine + (-)CH2H4folate + H2O  (system)
   Genes: PP_0322 or PP_0671

4. betaine--homocysteine S-methyltransferase;glycine betaine-homocysteine methyltransferase;glycine betaine transmethylase;betaine-homocysteine S-methyltransferase, EC 2.1.1.5
   glycine betaine + L-homocysteine -> N,N-dimethylglycine + L-methionine  (system)
   Genes: PP_0765 or PP_2042 or PP_2811 or PP_3200

5. 2-iminopropanoate deaminase, EC 3.5.99.10
   2-iminopropanoate + H+ + H2O -> ammonium + pyruvate  (system)
   Genes: PP_5303

Genes: PP_0297, PP_0987, PP_2930, PP_3144, PP_0323, PP_0324, PP_0325, PP_3775, PP_0322, PP_0671, PP_0765, PP_2042, PP_2811, PP_3200, PP_5303